# Biosynthesis of cofactors - Osmia lignaria (orchard mason bee)
KEGG pathway olg01240
Organism: Osmia lignaria (orchard mason bee) (Eukaryotes > Animals > Insects > Hymenoptera)
Genes are placed on KEGG's reference pathway by orthology. The organism may not use every step.
Class: Pathway map

Heme biosynthesis, animals and fungi, glycine => heme (module M00868, complete in this genome):
(1) Glycine => 5-Aminolevulinate. Succinyl-CoA + Glycine <=> 5-Aminolevulinate + CoA + CO2 (R00830, EC 2.3.1.37). Catalysed by 5-aminolevulinate synthase: 117600609.
(2) 5-Aminolevulinate => Porphobilinogen. 2 5-Aminolevulinate <=> Porphobilinogen + 2 H2O (R00036, EC 4.2.1.24). Catalysed by porphobilinogen synthase: 117610708.
(3) Porphobilinogen => Hydroxymethylbilane. 4 Porphobilinogen + H2O <=> Hydroxymethylbilane + 4 Ammonia (R00084, EC 2.5.1.61). Catalysed by hydroxymethylbilane synthase: 117600508.
(4) Hydroxymethylbilane => Uroporphyrinogen III. Hydroxymethylbilane <=> Uroporphyrinogen III + H2O (R03165, EC 4.2.1.75). Catalysed by uroporphyrinogen-III synthase: 117602787.
(5) Uroporphyrinogen III => Coproporphyrinogen III. Uroporphyrinogen III <=> Coproporphyrinogen III + 4 CO2 (R03197, EC 4.1.1.37). Catalysed by uroporphyrinogen decarboxylase: 117603106.
(6) Coproporphyrinogen III => Protoporphyrinogen IX. Coproporphyrinogen III + Oxygen <=> Protoporphyrinogen IX + 2 CO2 + 2 H2O (R03220, EC 1.3.3.3). Catalysed by coproporphyrinogen III oxidase: 117604173.
(7) Protoporphyrinogen IX => Protoporphyrin. Protoporphyrinogen IX + 3 Oxygen <=> Protoporphyrin + 3 Hydrogen peroxide (R03222, EC 1.3.3.4). Catalysed by protoporphyrinogen/coproporphyrinogen III oxidase: 117602327.
(8) Protoporphyrin => Heme. Protoporphyrin + Fe2+ <=> Heme + 2 H+ (R00310, EC 4.98.1.1). Catalysed by protoporphyrin/coproporphyrin ferrochelatase: 117610559.

Ubiquinone biosynthesis, eukaryotes, 4-hydroxybenzoate + polyprenyl-PP => ubiquinone (module M00128, complete in this genome):
(1) 4-Hydroxybenzoate + all-trans-Polyprenyl diphosphate => 4-Hydroxy-3-polyprenylbenzoate. all-trans-Polyprenyl diphosphate + 4-Hydroxybenzoate <=> 4-Hydroxy-3-polyprenylbenzoate + Diphosphate (R05000, EC 2.5.1.39). Catalysed by 4-hydroxybenzoate polyprenyltransferase: 117610075.
(2) 4-Hydroxy-3-polyprenylbenzoate => 3,4-Dihydroxy-5-polyprenylbenzoate. 4-Hydroxy-3-polyprenylbenzoate + 2 Reduced [2Fe-2S] ferredoxin + Oxygen + 2 H+ <=> 3,4-Dihydroxy-5-polyprenylbenzoate + 2 Oxidized [2Fe-2S] ferredoxin + H2O (R08770, EC 1.14.15.45). Catalysed by 4-hydroxy-3-polyprenylbenzoate 5-hydroxylase / 2-methoxy-6-polyprenylphenol 4-hydroxylase: 117602962.
(3) 3,4-Dihydroxy-5-polyprenylbenzoate => 3-Methoxy-4-hydroxy-5-polyprenylbenzoate. 3,4-Dihydroxy-5-polyprenylbenzoate + S-Adenosyl-L-methionine <=> 3-Methoxy-4-hydroxy-5-polyprenylbenzoate + S-Adenosyl-L-homocysteine (R08771, EC 2.1.1.114). Catalysed by polyprenyldihydroxybenzoate methyltransferase / 3-demethylubiquinol 3-O-methyltransferase: 117606599.
(4) 3-Methoxy-4-hydroxy-5-polyprenylbenzoate => 2-Polyprenyl-6-methoxyphenol. 3-Methoxy-4-hydroxy-5-polyprenylbenzoate <=> 2-Polyprenyl-6-methoxyphenol + CO2 (R08772, EC 4.1.1.130). Catalysed by 4-hydroxy-3-methoxy-5-polyprenylbenzoate decarboxylase: 117601975.
(5) 2-Polyprenyl-6-methoxyphenol => 2-Methoxy-6-all-trans-polyprenyl-1,4-benzoquinol. 2-Polyprenyl-6-methoxyphenol + 2 Reduced [2Fe-2S] ferredoxin + Oxygen + 2 H+ <=> 2-Methoxy-6-all-trans-polyprenyl-1,4-benzoquinol + 2 Oxidized [2Fe-2S] ferredoxin + H2O (R13426, EC 1.14.15.46). Catalysed by 4-hydroxy-3-polyprenylbenzoate 5-hydroxylase / 2-methoxy-6-polyprenylphenol 4-hydroxylase: 117602962.
(6) 2-Methoxy-6-all-trans-polyprenyl-1,4-benzoquinol => 5-Methoxy-2-methyl-3-(all-trans-polyprenyl)benzene-1,4-diol. S-Adenosyl-L-methionine + 2-Methoxy-6-all-trans-polyprenyl-1,4-benzoquinol <=> S-Adenosyl-L-homocysteine + 5-Methoxy-2-methyl-3-(all-trans-polyprenyl)benzene-1,4-diol (R09737, EC 2.1.1.201). Catalysed by 2-methoxy-6-polyprenyl-1,4-benzoquinol methylase: 117610111.
(7) 5-Methoxy-2-methyl-3-(all-trans-polyprenyl)benzene-1,4-diol => 2-Polyprenyl-3-methyl-6-methoxy-1,4-benzoquinone. Reaction R13456. No gene is listed for this step.
(8) 2-Polyprenyl-3-methyl-6-methoxy-1,4-benzoquinone => 2-Polyprenyl-3-methyl-5-hydroxy-6-methoxy-1,4-benzoquinone. 2-Polyprenyl-3-methyl-6-methoxy-1,4-benzoquinone + NADH + Oxygen <=> 2-Polyprenyl-3-methyl-5-hydroxy-6-methoxy-1,4-benzoquinone + NAD+ + H2O (R13408, EC 1.14.13.253). Catalysed by 3-demethoxyubiquinone 3-hydroxylase (NADH): 117610031.
(9) 2-Polyprenyl-3-methyl-5-hydroxy-6-methoxy-1,4-benzoquinone => Ubiquinone. 2-Polyprenyl-3-methyl-5-hydroxy-6-methoxy-1,4-benzoquinone + S-Adenosyl-L-methionine <=> Ubiquinone + S-Adenosyl-L-homocysteine (R08781, EC 2.1.1.64). Catalysed by polyprenyldihydroxybenzoate methyltransferase / 3-demethylubiquinol 3-O-methyltransferase: 117606599.

Adenine ribonucleotide biosynthesis, IMP => ADP,ATP (module M00049, complete in this genome):
(1) IMP => N6-(1,2-Dicarboxyethyl)-AMP. GTP + IMP + L-Aspartate <=> GDP + Orthophosphate + N6-(1,2-Dicarboxyethyl)-AMP (R01135, EC 6.3.4.4). Catalysed by adenylosuccinate synthase: 117610615.
(2) N6-(1,2-Dicarboxyethyl)-AMP => AMP. N6-(1,2-Dicarboxyethyl)-AMP <=> Fumarate + AMP (R01083, EC 4.3.2.2). Catalysed by adenylosuccinate lyase: 117604565.
(3) AMP => ADP. ATP + AMP <=> 2 ADP (R00127, EC 2.7.4.3). Catalysed by adenylate kinase: 117605300, 117606051, 117606760, 117611701; adenylate kinase: 117600713. Alternatively: Nucleoside triphosphate + AMP <=> NDP + ADP (R00333, EC 2.7.4.10). Catalysed by nucleoside-triphosphate--adenylate kinase: 117602066.
(4) ADP => ATP. ATP + NDP <=> ADP + Nucleoside triphosphate (R00331, EC 2.7.4.6). Catalysed by nucleoside-diphosphate kinase: 117600147, 117600213, 117605878.

Pyrimidine ribonucleotide biosynthesis, UMP => UDP/UTP,CDP/CTP (module M00052, complete in this genome):
(1) UMP <=> UDP. ATP + UMP <=> ADP + UDP (R00158, EC 2.7.4.14). Catalysed by UMP-CMP kinase: 117610123.
(2) UDP <=> UTP. ATP + UDP <=> ADP + UTP (R00156, EC 2.7.4.6). Catalysed by nucleoside-diphosphate kinase: 117600147, 117600213, 117605878.
(3) UTP => CTP. ATP + UTP + Ammonia <=> ADP + Orthophosphate + CTP (R00571, EC 6.3.4.2). Catalysed by CTP synthase: 117609846. Alternatively: ATP + UTP + L-Glutamine + H2O <=> ADP + Orthophosphate + CTP + L-Glutamate (R00573, EC 6.3.4.2). Catalysed by CTP synthase: 117609846.
(4) CTP <=> CDP. ATP + CDP <=> ADP + CTP (R00570, EC 2.7.4.6). Catalysed by nucleoside-diphosphate kinase: 117600147, 117600213, 117605878.

C1-unit interconversion, eukaryotes (module M00141, complete in this genome):
(1) Tetrahydrofolate => 5,10-Methylenetetrahydrofolate. 5,10-Methylenetetrahydrofolate + Glycine + H2O <=> Tetrahydrofolate + L-Serine (R00945, EC 2.1.2.1). Catalysed by glycine hydroxymethyltransferase: 117609713.
(2) 5,10-Methylenetetrahydrofolate <=> 5,10-Methenyltetrahydrofolate. 5,10-Methylenetetrahydrofolate + NADP+ <=> 5,10-Methenyltetrahydrofolate + NADPH (R01220, EC 1.5.1.5). Catalysed by methylenetetrahydrofolate dehydrogenase (NADP+) / methenyltetrahydrofolate cyclohydrolase / formyltetrahydrofolate synthetase: 117603011. Alternatively: 5,10-Methylenetetrahydrofolate + NAD+ <=> 5,10-Methenyltetrahydrofolate + NADH (R01218, EC 1.5.1.15). Catalysed by methylenetetrahydrofolate dehydrogenase(NAD+) / 5,10-methenyltetrahydrofolate cyclohydrolase: 117602528.
(3) 5,10-Methenyltetrahydrofolate <=> 10-Formyltetrahydrofolate. 5,10-Methenyltetrahydrofolate + H2O <=> 10-Formyltetrahydrofolate + H+ (R01655, EC 3.5.4.9). Catalysed by methylenetetrahydrofolate dehydrogenase (NADP+) / methenyltetrahydrofolate cyclohydrolase / formyltetrahydrofolate synthetase: 117603011; methylenetetrahydrofolate dehydrogenase(NAD+) / 5,10-methenyltetrahydrofolate cyclohydrolase: 117602528.
(4) 10-Formyltetrahydrofolate => Tetrahydrofolate. Tetrahydrofolate + Formate + ATP <=> ADP + Orthophosphate + 10-Formyltetrahydrofolate (R00943, EC 6.3.4.3). Catalysed by methylenetetrahydrofolate dehydrogenase (NADP+) / methenyltetrahydrofolate cyclohydrolase / formyltetrahydrofolate synthetase: 117603011.

Coenzyme A biosynthesis, pantothenate => CoA (module M00120, complete in this genome):
(1) Pantothenate => D-4'-Phosphopantothenate. ATP + Pantothenate <=> ADP + D-4'-Phosphopantothenate (R03018, EC 2.7.1.33). Catalysed by type II pantothenate kinase: 117604107.
(2) D-4'-Phosphopantothenate => (R)-4'-Phosphopantothenoyl-L-cysteine. ATP + D-4'-Phosphopantothenate + L-Cysteine <=> AMP + Diphosphate + (R)-4'-Phosphopantothenoyl-L-cysteine (R04230, EC 6.3.2.51). Catalysed by phosphopantothenate---cysteine ligase (ATP): 117601289.
(3) (R)-4'-Phosphopantothenoyl-L-cysteine => Pantetheine 4'-phosphate. (R)-4'-Phosphopantothenoyl-L-cysteine <=> Pantetheine 4'-phosphate + CO2 (R03269, EC 4.1.1.36). Catalysed by phosphopantothenoylcysteine decarboxylase: 117608296.
(4) Pantetheine 4'-phosphate => Dephospho-CoA. ATP + Pantetheine 4'-phosphate <=> Diphosphate + Dephospho-CoA (R03035, EC 2.7.7.3). Catalysed by phosphopantetheine adenylyltransferase / dephospho-CoA kinase: 117607876.
(5) Dephospho-CoA => CoA. ATP + Dephospho-CoA <=> ADP + CoA (R00130, EC 2.7.1.24). Catalysed by phosphopantetheine adenylyltransferase / dephospho-CoA kinase: 117607876.

Molybdenum cofactor biosynthesis, GTP => molybdenum cofactor (module M00880, complete in this genome):
(1) GTP => (8S)-3',8-Cyclo-7,8-dihydroguanosine 5'-triphosphate. GTP + S-Adenosyl-L-methionine + Reduced acceptor <=> (8S)-3',8-Cyclo-7,8-dihydroguanosine 5'-triphosphate + 5'-Deoxyadenosine + L-Methionine + Acceptor (R09394, EC 4.1.99.22). Catalysed by GTP 3',8-cyclase / cyclic pyranopterin monophosphate synthase: 117608145.
(2) (8S)-3',8-Cyclo-7,8-dihydroguanosine 5'-triphosphate => Precursor Z. (8S)-3',8-Cyclo-7,8-dihydroguanosine 5'-triphosphate + H2O <=> Precursor Z + Diphosphate (R11372, EC 4.6.1.17). Catalysed by GTP 3',8-cyclase / cyclic pyranopterin monophosphate synthase: 117608145.
(3) Precursor Z => Molybdopterin. Precursor Z + 2 Thiocarboxy-[sulfur-carrier protein] <=> Molybdopterin + 2 Sulfur-carrier protein (R09395, EC 2.8.1.12). Catalysed by molybdopterin synthase catalytic subunit: 117602927.
(4) Molybdopterin => Adenylated molybdopterin. ATP + Molybdopterin <=> Diphosphate + Adenylated molybdopterin (R09726, EC 2.7.7.75). Catalysed by gephyrin: 117607988.
(5) Adenylated molybdopterin => Molybdoenzyme molybdenum cofactor. Adenylated molybdopterin + Molybdate <=> Molybdoenzyme molybdenum cofactor + AMP + H2O (R09735, EC 2.10.1.1). Catalysed by gephyrin: 117607988.

Lipoic acid biosynthesis, animals and bacteria, octanoyl-ACP => dihydrolipoyl-H => dihydrolipoyl-E2 (module M00883, complete in this genome):
(1) Octanoyl-[acp] => [Glycine cleavage system H]-N6-octanoyl-L-lysine. Octanoyl-[acp] + Glycine cleavage system H <=> [Glycine cleavage system H]-N6-octanoyl-L-lysine + Acyl-carrier protein (R12428, EC 2.3.1.181). Catalysed by lipoyl(octanoyl) transferase 2: 117610222, 117610230, 117610231, 117610232, 117610233.
(2) [Glycine cleavage system H]-N6-octanoyl-L-lysine => Dihydrolipoylprotein. [Glycine cleavage system H]-N6-octanoyl-L-lysine + [Fe-S] cluster scaffold protein carrying a [4Fe-4S]2+ cluster + 2 S-Adenosyl-L-methionine + 2 Reduced [2Fe-2S] ferredoxin + 8 H+ <=> Dihydrolipoylprotein + [Fe-S] cluster scaffold protein + 2 Hydrogen sulfide + 4 Fe2+ + 2 L-Methionine + 2 5'-Deoxyadenosine + 2 Oxidized [2Fe-2S] ferredoxin (R12424, EC 2.8.1.8). Catalysed by lipoyl synthase: 117600675.
(3) Dihydrolipoylprotein => Enzyme N6-(dihydrolipoyl)lysine. Dihydrolipoylprotein + Lipoyl-carrier protein E2 <=> Glycine cleavage system H + Enzyme N6-(dihydrolipoyl)lysine (R12432, EC 2.3.1.204). Catalysed by lipoyltransferase 1: 117607981.

Glutathione biosynthesis, glutamate => glutathione (module M00118, complete in this genome):
(1) L-Glutamate => gamma-L-Glutamyl-L-cysteine. ATP + L-Glutamate + L-Cysteine <=> ADP + Orthophosphate + gamma-L-Glutamyl-L-cysteine (R00894, EC 6.3.2.2). Catalysed by glutamate---cysteine ligase catalytic subunit: 117605941; glutamate---cysteine ligase regulatory subunit: 117605780.
(2) gamma-L-Glutamyl-L-cysteine => Glutathione. ATP + gamma-L-Glutamyl-L-cysteine + Glycine <=> ADP + Orthophosphate + Glutathione (R00497, EC 6.3.2.3). Catalysed by glutathione synthase: 117602284, 117608548.

De novo pyrimidine biosynthesis, glutamine (+ PRPP) => UMP (module M00051, partly present):
(1) L-Glutamine => Carbamoyl phosphate. 2 ATP + L-Glutamine + HCO3- + H2O <=> 2 ADP + Orthophosphate + L-Glutamate + Carbamoyl phosphate (R00575, EC 6.3.5.5). Catalysed by carbamoyl-phosphate synthase / aspartate carbamoyltransferase / dihydroorotase: 117603370.
(2) Carbamoyl phosphate => N-Carbamoyl-L-aspartate. Carbamoyl phosphate + L-Aspartate <=> Orthophosphate + N-Carbamoyl-L-aspartate (R01397, EC 2.1.3.2). Catalysed by carbamoyl-phosphate synthase / aspartate carbamoyltransferase / dihydroorotase: 117603370.
(3) N-Carbamoyl-L-aspartate => (S)-Dihydroorotate. (S)-Dihydroorotate + H2O <=> N-Carbamoyl-L-aspartate (R01993, EC 3.5.2.3). Catalysed by carbamoyl-phosphate synthase / aspartate carbamoyltransferase / dihydroorotase: 117603370.
(4) (S)-Dihydroorotate => Orotate. (S)-Dihydroorotate + Quinone <=> Orotate + Hydroquinone (R01868, EC 1.3.5.2). Catalysed by dihydroorotate dehydrogenase: 117603817.
(5) Orotate + 5-Phospho-alpha-D-ribose 1-diphosphate => Orotidine 5'-phosphate. Orotidine 5'-phosphate + Diphosphate <=> Orotate + 5-Phospho-alpha-D-ribose 1-diphosphate (R01870, EC 2.4.2.10). Catalysed by uridine monophosphate synthetase: 117604437.
(6) Orotidine 5'-phosphate => UMP. Orotidine 5'-phosphate <=> UMP + CO2 (R00965, EC 4.1.1.23). Catalysed by uridine monophosphate synthetase: 117604437.

Heme biosynthesis, bacteria, glutamyl-tRNA => coproporphyrin III => heme (module M00926, partly present):
(1) L-Glutamyl-tRNA(Glu) => (S)-4-Amino-5-oxopentanoate. Reaction R04109. No gene is listed for this step.
(2) (S)-4-Amino-5-oxopentanoate => 5-Aminolevulinate. Reaction R02272. No gene is listed for this step.
(3) 5-Aminolevulinate => Porphobilinogen. Reaction R00036 (117610708), as in step 2 of module M00868.
(4) Porphobilinogen => Hydroxymethylbilane. Reaction R00084 (117600508), as in step 3 of module M00868.
(5) Hydroxymethylbilane => Uroporphyrinogen III. Reaction R03165 (117602787), as in step 4 of module M00868.
(6) Uroporphyrinogen III => Coproporphyrinogen III. Reaction R03197 (117603106), as in step 5 of module M00868.
(7) Coproporphyrinogen III => Coproporphyrin III. Coproporphyrinogen III + 3 Oxygen <=> Coproporphyrin III + 3 Hydrogen peroxide (R04178, EC 1.3.3.15). Catalysed by protoporphyrinogen/coproporphyrinogen III oxidase: 117602327.
(8) Coproporphyrin III => Fe-coproporphyrin III. Fe-coproporphyrin III + 2 H+ <=> Coproporphyrin III + Fe2+ (R11329, EC 4.99.1.9). Catalysed by protoporphyrin/coproporphyrin ferrochelatase: 117610559.
(9) Fe-coproporphyrin III => Heme. Reaction R11522. No gene is listed for this step.

Ascorbate biosynthesis, animals, glucose-1P => ascorbate (module M00129, partly present):
(1) D-Glucose 1-phosphate => UDP-glucose. UTP + D-Glucose 1-phosphate <=> Diphosphate + UDP-glucose (R00289, EC 2.7.7.9). Catalysed by UTP--glucose-1-phosphate uridylyltransferase: 117606809.
(2) UDP-glucose => UDP-glucuronate. UDP-glucose + H2O + 2 NAD+ <=> UDP-glucuronate + 2 NADH + 2 H+ (R00286, EC 1.1.1.22). Catalysed by UDPglucose 6-dehydrogenase: 117611654.
(3) UDP-glucuronate => beta-D-Glucuronoside. UDP-glucuronate + ROH <=> UDP + beta-D-Glucuronoside (R01383, EC 2.4.1.17). Catalysed by glucuronosyltransferase: 117600656, 117601590, 117602195, 117602196, 117603759, 117610467, 117611643.
(4) beta-D-Glucuronoside => D-Glucuronate. H2O + beta-D-Glucuronoside <=> D-Glucuronate + Alcohol (R01478, EC 3.2.1.31). Catalysed by beta-glucuronidase: 117608292.
(5) D-Glucuronate => L-Gulonate. L-Gulonate + NADP+ <=> D-Glucuronate + NADPH + H+ (R01481, EC 1.1.1.2). Catalysed by alcohol dehydrogenase (NADP+): 117602685, 117610616.
(6) L-Gulonate => L-Gulono-1,4-lactone. Reaction R02933. No gene is listed for this step.
(7) L-Gulono-1,4-lactone => Ascorbate. Reaction R03184 then R00647 or R10053. No gene is listed for this step.

Lipoic acid biosynthesis, plants and bacteria, octanoyl-ACP => dihydrolipoyl-E2/H (module M00881, partly present):
(1) Octanoyl-[acp] => [Lipoyl-carrier protein E2]-N6-octanoyl-L-lysine. Octanoyl-[acp] + Lipoyl-carrier protein E2 <=> [Lipoyl-carrier protein E2]-N6-octanoyl-L-lysine + Acyl-carrier protein (R12427, EC 2.3.1.181). Catalysed by lipoyltransferase 1: 117607981.
(2) [Lipoyl-carrier protein E2]-N6-octanoyl-L-lysine => Enzyme N6-(dihydrolipoyl)lysine. [Lipoyl-carrier protein E2]-N6-octanoyl-L-lysine + [Fe-S] cluster scaffold protein carrying a [4Fe-4S]2+ cluster + 2 S-Adenosyl-L-methionine + 2 Reduced [2Fe-2S] ferredoxin + 8 H+ <=> Enzyme N6-(dihydrolipoyl)lysine + [Fe-S] cluster scaffold protein + 2 Hydrogen sulfide + 4 Fe2+ + 2 L-Methionine + 2 5'-Deoxyadenosine + 2 Oxidized [2Fe-2S] ferredoxin (R12423, EC 2.8.1.8). Catalysed by lipoyl synthase: 117600675.
(3) From the substrate of step 1: Octanoyl-[acp] => [Glycine cleavage system H]-N6-octanoyl-L-lysine. Reaction R12428 (117610222, 117610230, 117610231, 117610232, 117610233), as in step 1 of module M00883.
(4) [Glycine cleavage system H]-N6-octanoyl-L-lysine => Dihydrolipoylprotein. Reaction R12424 (117600675), as in step 2 of module M00883.

Further reactions:
L-Glutamate => L-Glutamyl-tRNA(Glu). tRNA(Glu) + L-Glutamate + ATP <=> L-Glutamyl-tRNA(Glu) + Diphosphate + AMP (R05578, EC 6.1.1.17). Catalysed by glutamyl-tRNA synthetase: 117608553; bifunctional glutamyl/prolyl-tRNA synthetase: 117609270.
Malonyl-[acp] methyl ester => 3-Ketoglutaryl-[acp] methyl ester. Malonyl-[acp] methyl ester + Malonyl-[acyl-carrier protein] <=> 3-Ketoglutaryl-[acp] methyl ester + CO2 + Acyl-carrier protein (R10115, EC 2.3.1.179). Catalysed by 3-oxoacyl-[acyl-carrier-protein] synthase II: 117608134.
Glutaryl-[acp] methyl ester => 3-Ketopimeloyl-[acp] methyl ester. Glutaryl-[acp] methyl ester + Malonyl-[acyl-carrier protein] <=> 3-Ketopimeloyl-[acp] methyl ester + CO2 + Acyl-carrier protein (R10119, EC 2.3.1.179). Catalysed by 3-oxoacyl-[acyl-carrier-protein] synthase II: 117608134.
Riboflavin => FMN. ATP + Riboflavin <=> ADP + FMN (R00549, EC 2.7.1.26). Catalysed by riboflavin kinase: 117608731.
FMN => FAD. ATP + FMN <=> Diphosphate + FAD (R00161, EC 2.7.7.2). Catalysed by FAD synthetase: 117602151, 117605930.
5-Methoxy-2-methyl-3-(all-trans-polyprenyl)benzene-1,4-diol => 3-Demethylubiquinol. 5-Methoxy-2-methyl-3-(all-trans-polyprenyl)benzene-1,4-diol + Reduced acceptor + Oxygen <=> 3-Demethylubiquinol + Acceptor + H2O (R12067, EC 1.14.99.60). Catalysed by 3-demethoxyubiquinol 3-hydroxylase: 117610031.
Cob(II)yrinate a,c diamide => Adenosyl cobyrinate a,c diamide. 2 ATP + 2 Cob(II)yrinate a,c diamide + [Reduced NADPH---hemoprotein reductase] <=> 2 Triphosphate + 2 Adenosyl cobyrinate a,c diamide + [Oxidized NADPH---hemoprotein reductase] (R12184, EC 2.5.1.17). Catalysed by cob(I)alamin adenosyltransferase: 117608253.
L-Tryptophan => L-Formylkynurenine. L-Tryptophan + Oxygen <=> L-Formylkynurenine (R00678, EC 1.13.11.11). Catalysed by tryptophan 2,3-dioxygenase: 117600060.
L-Formylkynurenine => L-Kynurenine. L-Formylkynurenine + H2O <=> Formate + L-Kynurenine (R01959, EC 3.5.1.9). Catalysed by arylformamidase: 117611764.
L-Kynurenine => 3-Hydroxy-L-kynurenine. L-Kynurenine + Oxygen + NADPH + H+ <=> 3-Hydroxy-L-kynurenine + NADP+ + H2O (R01960, EC 1.14.13.9). Catalysed by kynurenine 3-monooxygenase: 117601613.
Deamino-NAD+ => NAD+. ATP + Deamino-NAD+ + L-Glutamine + H2O <=> AMP + Diphosphate + NAD+ + L-Glutamate (R00257, EC 6.3.5.1). Catalysed by NAD+ synthase (glutamine-hydrolysing): 117607152.
D-Fructose 6-phosphate => D-Mannose 6-phosphate. D-Mannose 6-phosphate <=> D-Fructose 6-phosphate (R00772, EC 5.3.1.8). Catalysed by mannose-6-phosphate isomerase: 117608533.
D-Mannose 6-phosphate <=> D-Mannose 1-phosphate (R01818, EC 5.4.2.8). Catalysed by phosphomannomutase: 117604908.
D-Mannose 1-phosphate => GDP-mannose. GTP + D-Mannose 1-phosphate <=> Diphosphate + GDP-mannose (R00885, EC 2.7.7.13). Catalysed by mannose-1-phosphate guanylyltransferase: 117609469, 117610170.
Dihydropteroate => Dihydrofolate. ATP + Dihydropteroate + L-Glutamate <=> ADP + Orthophosphate + Dihydrofolate (R02237, EC 6.3.2.17). Catalysed by folylpolyglutamate synthase: 117610614, 117610704.
Dihydrofolate <=> Tetrahydrofolate. Tetrahydrofolate + NAD+ <=> Dihydrofolate + NADH + H+ (R00936, EC 1.5.1.3). Catalysed by dihydrofolate reductase: 117603320.
Dihydrofolate <=> Tetrahydrofolate. Tetrahydrofolate + NADP+ <=> Dihydrofolate + NADPH + H+ (R00939, EC 1.5.1.3). Catalysed by dihydrofolate reductase: 117603320.
2-Oxo-3-hydroxy-4-phosphobutanoate <=> O-Phospho-4-hydroxy-L-threonine. O-Phospho-4-hydroxy-L-threonine + 2-Oxoglutarate <=> 2-Oxo-3-hydroxy-4-phosphobutanoate + L-Glutamate (R05085, EC 2.6.1.52). Catalysed by phosphoserine aminotransferase: 117601280.
Pyridoxine phosphate => Pyridoxal phosphate. Pyridoxine phosphate + Oxygen <=> Hydrogen peroxide + Pyridoxal phosphate (R00278, EC 1.4.3.5). Catalysed by pyridoxamine 5'-phosphate oxidase: 117603393, 117603422.
Thiamin monophosphate => Thiamine. Thiamin monophosphate + H2O <=> Thiamine + Orthophosphate (R02135, EC 3.1.3.1). Catalysed by alkaline phosphatase: 117605745, 117608334, 117609633.
Thiamine => Thiamin diphosphate. ATP + Thiamine <=> AMP + Thiamin diphosphate (R00619, EC 2.7.6.2). Catalysed by thiamine pyrophosphokinase: 117606756.
L-Valine <=> 3-Methyl-2-oxobutanoic acid. L-Valine + 2-Oxoglutarate <=> 3-Methyl-2-oxobutanoic acid + L-Glutamate (R01214, EC 2.6.1.42). Catalysed by branched-chain amino acid aminotransferase: 117610399.
3-Aminopropanal => beta-Alanine. 3-Aminopropanal + NAD+ + H2O <=> beta-Alanine + NADH + H+ (R00904, EC 1.2.1.3). Catalysed by aldehyde dehydrogenase (NAD+): 117605024.
7,8-Dihydroneopterin 3'-triphosphate => 7,8-Dihydroneopterin. 7,8-Dihydroneopterin 3'-triphosphate + 3 H2O <=> 7,8-Dihydroneopterin + 3 Orthophosphate (R04620, EC 3.1.3.1). Catalysed by alkaline phosphatase: 117605745, 117608334, 117609633.
Phylloquinol => Vitamin K1 epoxide. Gla protein + Vitamin K1 epoxide + H2O <=> Gla protein precursor + Phylloquinol + CO2 + Oxygen (R05144, EC 4.1.1.90). Catalysed by vitamin K-dependent gamma-carboxylase: 117605688.
Heme => Heme O. Heme + H2O + trans,trans-Farnesyl diphosphate <=> Heme O + Diphosphate (R07411, EC 2.5.1.141). Catalysed by heme o synthase: 117601910.
Heme O => Heme A. Heme O + H2O + 2 Acceptor <=> Heme A + 2 Reduced acceptor (R07412, EC 1.17.99.9). Catalysed by heme a synthase: 117604106.
GTP => 7,8-Dihydroneopterin 3'-triphosphate. GTP + H2O <=> 7,8-Dihydroneopterin 3'-triphosphate + Formate (R00424, EC 3.5.4.16). Catalysed by GTP cyclohydrolase IA: 117600546.
7,8-Dihydroneopterin 3'-triphosphate => 6-Pyruvoyltetrahydropterin. 7,8-Dihydroneopterin 3'-triphosphate <=> 6-Pyruvoyltetrahydropterin + Triphosphate (R04286, EC 4.2.3.12). Catalysed by 6-pyruvoyltetrahydropterin/6-carboxytetrahydropterin synthase: 117600792.
6-Pyruvoyltetrahydropterin => Tetrahydrobiopterin. Tetrahydrobiopterin + 2 NADP+ <=> 6-Pyruvoyltetrahydropterin + 2 NADPH + 2 H+ (R08208, EC 1.1.1.153). Catalysed by sepiapterin reductase: 117607194.
Menaquinol => 2,3-Epoxymenaquinone. 2,3-Epoxymenaquinone + Gla protein + H2O <=> Menaquinol + Gla protein precursor + CO2 + Oxygen (R09991, EC 4.1.1.90). Catalysed by vitamin K-dependent gamma-carboxylase: 117605688.
NAD+ => NADP+. ATP + NAD+ <=> ADP + NADP+ (R00104, EC 2.7.1.23). Catalysed by NAD+ kinase: 117600900, 117609422, 117611365.
Dihydrofolate <=> Folate. Dihydrofolate + NAD+ <=> Folate + NADH + H+ (R02235, EC 1.5.1.3). Catalysed by dihydrofolate reductase: 117603320.
Folate => Tetrahydrofolate. Tetrahydrofolate + 2 NAD+ <=> Folate + 2 NADH + 2 H+ (R00937, EC 1.5.1.3). Catalysed by dihydrofolate reductase: 117603320.
Tetrahydrofolate <=> THF-L-glutamate. ATP + Tetrahydrofolate + L-Glutamate <=> ADP + Orthophosphate + THF-L-glutamate (R00942, EC 6.3.2.17). Catalysed by folylpolyglutamate synthase: 117610614, 117610704.
Folate => Tetrahydrofolate. Tetrahydrofolate + 2 NADP+ <=> Folate + 2 NADPH + 2 H+ (R00940, EC 1.5.1.3). Catalysed by dihydrofolate reductase: 117603320.
Dihydrofolate <=> Folate. Dihydrofolate + NADP+ <=> Folate + NADPH + H+ (R02236, EC 1.5.1.3). Catalysed by dihydrofolate reductase: 117603320.
Enzyme N6-(dihydrolipoyl)lysine <=> Enzyme N6-(lipoyl)lysine. Enzyme N6-(dihydrolipoyl)lysine + NAD+ <=> Enzyme N6-(lipoyl)lysine + NADH + H+ (R07618, EC 1.8.1.4). Catalysed by dihydrolipoyl dehydrogenase: 117607286.
Pyridoxal <=> Pyridoxal phosphate. Pyridoxal phosphate + H2O <=> Pyridoxal + Orthophosphate (R00173, EC 3.1.3.74). Catalysed by pyridoxal phosphate phosphatase PHOSPHO2: 117609818.
Pyridoxal <=> Pyridoxal phosphate. ATP + Pyridoxal <=> ADP + Pyridoxal phosphate (R00174, EC 2.7.1.35). Catalysed by pyridoxine kinase: 117608450.
L-Methionine => S-Adenosyl-L-methionine. Orthophosphate + Diphosphate + S-Adenosyl-L-methionine <=> ATP + L-Methionine + H2O (R00177, EC 2.5.1.6). Catalysed by S-adenosylmethionine synthetase: 117606650.
Nicotinate => Nicotinate D-ribonucleotide. Nicotinate D-ribonucleotide + Diphosphate + ADP + Orthophosphate <=> Nicotinate + 5-Phospho-alpha-D-ribose 1-diphosphate + ATP + H2O + H+ (R01724, EC 6.3.4.21). Catalysed by nicotinate phosphoribosyltransferase: 117608585.
Cob(I)alamin => Cobamide coenzyme. ATP + Cob(I)alamin <=> Triphosphate + Cobamide coenzyme (R01492, EC 2.5.1.17). Catalysed by cob(I)alamin adenosyltransferase: 117608253.
Pyridoxine <=> Pyridoxine phosphate. ATP + Pyridoxine <=> ADP + Pyridoxine phosphate (R01909, EC 2.7.1.35). Catalysed by pyridoxine kinase: 117608450.
Pyridoxine <=> Pyridoxine phosphate. Pyridoxine + Orthophosphate <=> Pyridoxine phosphate + H2O (R01911, EC 3.1.3.74). Catalysed by pyridoxal phosphate phosphatase PHOSPHO2: 117609818.
Retinol <=> Retinal. Retinol + NAD+ <=> Retinal + NADH + H+ (R02124, EC 1.1.1.105). Catalysed by all-trans-retinol dehydrogenase (NAD+): 117601902, 117602209, 117602210.
3-(4-Hydroxyphenyl)pyruvate => Homogentisate. 3-(4-Hydroxyphenyl)pyruvate + Oxygen <=> Homogentisate + CO2 (R02521, EC 1.13.11.27). Catalysed by 4-hydroxyphenylpyruvate dioxygenase: 117605247.
L-Cysteine => [Enzyme]-S-sulfanylcysteine. [Enzyme]-cysteine + L-Cysteine <=> [Enzyme]-S-sulfanylcysteine + L-Alanine (R07460, EC 2.8.1.7). Catalysed by cysteine desulfurase: 117603222.
Retinol <=> Retinal. Retinol + NADP+ <=> Retinal + NADPH + H+ (R08379, EC 1.1.1.300). Catalysed by retinol dehydrogenase 12: 117608164; retinol dehydrogenase 13: 117602763.
7,8-Dihydrobiopterin => Tetrahydrobiopterin. Tetrahydrobiopterin + NADP+ <=> 7,8-Dihydrobiopterin + NADPH + H+ (R11765, EC 1.5.1.3). Catalysed by dihydrofolate reductase: 117603320.
THF-polyglutamate <=> THF-polyglutamate. ATP + THF-polyglutamate(n) + L-Glutamate <=> ADP + Orthophosphate + THF-polyglutamate(n+1) (R04241, EC 6.3.2.17). Catalysed by folylpolyglutamate synthase: 117610614, 117610704.
THF-polyglutamate => Tetrahydrofolate. THF-polyglutamate + (n-1) H2O <=> Tetrahydrofolate + (n-1) L-Glutamate (R04242, EC 3.4.19.9). Catalysed by gamma-glutamyl hydrolase: 117605258.

Modules complete in this genome:
Ubiquinone biosynthesis, eukaryotes, 4-hydroxybenzoate + polyprenyl-PP => ubiquinone (M00128)
Adenine ribonucleotide biosynthesis, IMP => ADP,ATP (M00049)
Pyrimidine ribonucleotide biosynthesis, UMP => UDP/UTP,CDP/CTP (M00052)
C1-unit interconversion, eukaryotes (M00141)
Glutathione biosynthesis, glutamate => glutathione (M00118)
Coenzyme A biosynthesis, pantothenate => CoA (M00120)
Heme biosynthesis, animals and fungi, glycine => heme (M00868)
Tetrahydrobiopterin biosynthesis, GTP => BH4 (M00842)
Lipoic acid biosynthesis, eukaryotes, octanoyl-ACP => dihydrolipoyl-H (M00882)
Lipoic acid biosynthesis, animals and bacteria, octanoyl-ACP => dihydrolipoyl-H => dihydrolipoyl-E2 (M00883)
Molybdenum cofactor biosynthesis, GTP => molybdenum cofactor (M00880)
